(S)-reticuline biosynthesis I in Thalassiosira pseudonana
Subsystem of 16bestgem Thalassiosira pseudonana, a genome-scale metabolic model of Thalassiosira pseudonana. It holds 5 reactions and 16 genes.

1. S-Adenosyl-L-methionine:(RS)-norcoclaurine 6-O-methyltransferase
   S-adenosyl-L-methionine + (S)-norcoclaurine -> H+ + (S)-coclaurine + S-adenosyl-L-homocysteine  (cytosol)
   Genes: THAPSDRAFT_261017

2. 3-Hydroxy-L-tyrosine carboxy-lyase
   H+ + L-dopa -> dopamine + CO2  (cytosol)
   Genes: (THAPSDRAFT_264347) or (THAPSDRAFT_31358)

3. aspartate aminotransferase
   L-tyrosine + 2-oxoglutarate <-> 3-(4-hydroxyphenyl)pyruvate + L-glutamate  (cytosol)
   Genes: (THAPS_269248 and THAPSDRAFT_31424) or (THAPSDRAFT_12030) or (THAPSDRAFT_268594) or (THAPSDRAFT_31424) or (THAPS_269248) or (THAPSDRAFT_26560) or (THAPSDRAFT_bd878) or (THAPSDRAFT_31394) or (THAPSDRAFT_34647) or (THAPSDRAFT_2920) or (THAPSDRAFT_33055 and THAPSDRAFT_260885 and THAPSDRAFT_6264)

4. L-Tyrosine carboxy-lyase
   L-tyrosine + H+ -> tyramine + CO2  (cytosol)
   Genes: (THAPSDRAFT_264347) or (THAPSDRAFT_31358)

5. RXN-9978
   tyramine + (6R)-L-erythro-5,6,7,8-tetrahydrobiopterin + dioxygen -> dopamine + 4a-hydroxy-L-erythro-5,6,7,8-tetrahydrobiopterin  (cytosol)
   Genes: THAPSDRAFT_bd415

Genes: THAPSDRAFT_261017, THAPSDRAFT_bd415, THAPSDRAFT_264347, THAPSDRAFT_31358, THAPS_269248, THAPSDRAFT_31424, THAPSDRAFT_12030, THAPSDRAFT_268594, THAPSDRAFT_26560, THAPSDRAFT_bd878, THAPSDRAFT_31394, THAPSDRAFT_34647, THAPSDRAFT_2920, THAPSDRAFT_33055, THAPSDRAFT_260885, THAPSDRAFT_6264